Escherichia_39 (cgj-tang/MAMBO_MCMC_run): Pentose phosphate pathway
Organism: an organism or community that the file does not name
18 reactions and 27 genes.
The model file names no subsystems; reactions are grouped by the subsystem or pathway that their identifiers have in BiGG, VMH, KEGG or MetaCyc, so a group may be only a fragment of its pathway.

1. D-gluconate:NADP+ oxidoreductase (rxn01277_c0), EC 1.1.1.215
   NADP + GLCN <-> NADPH + H+ + 2-Dehydro-D-gluconate  (cytosol_0)
   Genes: (kb|g.2943.peg.2957) or (kb|g.2943.peg.2191)

2. 2-Deoxy-D-ribose 1-phosphate 1,5-phosphomutase (rxn01986_c0), EC 5.4.2.7
   deoxyribose-1-phosphate <-> deoxyribose-5-phosphate  (cytosol_0)
   Genes: kb|g.2943.peg.1368

3. Deoxyribokinase (rxn01987_c0), EC 2.7.1.15
   ADP + deoxyribose-5-phosphate <-> ATP + Thyminose  (cytosol_0)
   Genes: (kb|g.2943.peg.5375) or (kb|g.2943.peg.5477) or (kb|g.2943.peg.3504) or (kb|g.2943.peg.4802)

4. 2-Deoxy-D-ribose-5-phosphate acetaldehyde-lyase (rxn00784_c0), EC 4.1.2.4
   deoxyribose-5-phosphate <-> Acetaldehyde + Glyceraldehyde3-phosphate  (cytosol_0)
   Genes: kb|g.2943.peg.1702

5. Sedoheptulose-7-phosphate:D-glyceraldehyde-3-phosphate (rxn01200_c0), EC 2.2.1.1
   Glyceraldehyde3-phosphate + Sedoheptulose7-phosphate <-> ribose-5-phosphate + D-Xylulose5-phosphate  (cytosol_0)
   Genes: ((kb|g.2943.peg.4055) or (kb|g.2943.peg.566)) or (kb|g.2943.peg.4853)

6. ATP:D-ribose 5-phosphotransferase (rxn00772_c0), EC 2.7.1.15
   ATP + D-Ribose <-> ADP + ribose-5-phosphate  (cytosol_0)
   Genes: (kb|g.2943.peg.5375) or (kb|g.2943.peg.5477) or (kb|g.2943.peg.3504) or (kb|g.2943.peg.4802)

7. ATP:D-ribose-5-phosphate pyrophosphotransferase (rxn00770_c0), EC 2.7.6.1
   ATP + ribose-5-phosphate <-> AMP + PRPP  (cytosol_0)
   Genes: kb|g.2943.peg.3580

8. D-Ribose-5-phosphate ketol-isomerase (rxn00777_c0), EC 5.3.1.6
   ribose-5-phosphate <-> D-Ribulose5-phosphate  (cytosol_0)
   Genes: (kb|g.2943.peg.641) or (kb|g.2943.peg.979)

9. D-Ribulose-5-phosphate 3-epimerase (rxn01116_c0), EC 5.1.3.1
   D-Ribulose5-phosphate <-> D-Xylulose5-phosphate  (cytosol_0)
   Genes: kb|g.2943.peg.5619

10. D-Ribose 1,5-phosphomutase (rxn00778_c0), EC 5.4.2.2, 5.4.2.7
   Ribose 1-phosphate <-> ribose-5-phosphate  (cytosol_0)
   Genes: kb|g.2943.peg.1368

11. Sedoheptulose-7-phosphate:D-glyceraldehyde-3-phosphate (rxn01333_c0), EC 2.2.1.2
   Glyceraldehyde3-phosphate + Sedoheptulose7-phosphate <-> D-fructose-6-phosphate + D-Erythrose4-phosphate  (cytosol_0)
   Genes: (kb|g.2943.peg.4615) or (kb|g.2943.peg.1463) or (kb|g.2943.peg.1012) or (kb|g.2943.peg.4024)

12. 2-dehydro-3-deoxy-D-gluconate-6-phosphate (rxn03884_c0), EC 4.1.2.-, 4.1.2.14
   2-Keto-3-deoxy-6-phosphogluconate <-> Pyruvate + Glyceraldehyde3-phosphate  (cytosol_0)
   Genes: (kb|g.2943.peg.2374) and (kb|g.2943.peg.2374)

13. beta-D-Glucose-6-phosphate:NADP+ 1-oxoreductase (rxn01975_c0), EC 1.1.1.49
   NADP + beta-D-Glucose 6-phosphate <-> NADPH + H+ + 6-phospho-D-glucono-1-5-lactone  (cytosol_0)
   Genes: kb|g.2943.peg.2534

14. 6-Phospho-D-glucono-1,5-lactone lactonohydrolase (rxn01476_c0), EC 3.1.1.31
   H2O + 6-phospho-D-glucono-1-5-lactone -> H+ + 6-Phospho-D-gluconate  (cytosol_0)
   Genes: kb|g.2943.peg.1793

15. 6-Phospho-D-gluconate hydro-lyase (rxn01477_c0), EC 4.2.1.12
   6-Phospho-D-gluconate -> H2O + 2-Keto-3-deoxy-6-phosphogluconate  (cytosol_0)
   Genes: kb|g.2943.peg.2597

16. ATP:2-dehydro-3-deoxy-D-gluconate 6-phosphotransferase (rxn01123_c0), EC 2.7.1.178, 2.7.1.45
   ATP + 2-keto-3-deoxygluconate <-> ADP + 2-Keto-3-deoxy-6-phosphogluconate  (cytosol_0)
   Genes: kb|g.2943.peg.4045

17. 6-Phospho-D-gluconate:NADP+ 2-oxidoreductase (decarboxylating) (rxn01115_c0), EC 1.1.1.351, 1.1.1.44
   NADP + 6-Phospho-D-gluconate -> NADPH + CO2 + D-Ribulose5-phosphate  (cytosol_0)
   Genes: kb|g.2943.peg.5271

18. ATP:D-Gluconate 6-phosphotransferase (rxn01275_c0), EC 2.7.1.12
   ATP + GLCN <-> ADP + 6-Phospho-D-gluconate  (cytosol_0)
   Genes: (kb|g.2943.peg.5757) or (kb|g.2943.peg.2190)